One subsystem of AGORA2 Klebsiella pneumoniae ATCC 25955, a genome-scale metabolic model of Klebsiella pneumoniae ATCC 25955, version 2.01: 38 reactions and 96 genes.
Reactions are grouped by the subsystem they have in other AGORA2 strains.

1. S-(2-Hydroxyacyl)glutathione hydrolase
   Water + S-(2-Hydroxyacyl)glutathione <=> 2-Hydroxy carboxylate + Reduced glutathione  (cytoplasm)
   Genes: WP_002916589.1

2. Lactoylglutathione Lyase, EC 4.4.1.5
   Reduced glutathione + methylglyoxal => (R)-S-lactoylglutathionate(1-)  (cytoplasm)
   Genes: WP_002907764.1 or K685_RS0121585 or K685_RS0100790
   Rhea 19072; KEGG R02530; MetaNetX MNXR100355

3. Hydroxyacylglutathione Hydrolase, EC 3.1.2.6
   Water + (R)-S-lactoylglutathionate(1-) => Reduced glutathione + proton + D-lactate  (cytoplasm)
   Genes: K685_RS0121830 or WP_038807032.1 or WP_002916589.1
   Rhea 25248; KEGG R01736; MetaNetX MNXR100353

4. D-Lactate dehydrogenase irreversible, EC 1.1.2.4, 1.1.2.5
   2 Ferricytochrome c + D-lactate => 2 Ferrocytochrome C + 2 proton + Pyruvate  (cytoplasm)
   Genes: K685_RS0116090 or WP_002912827.1 or K685_RS0120140
   MetaNetX MNXR68632

5. 2-aceto-2-hydroxybutanoate synthase, EC 2.2.1.6
   2-Oxobutanoate + proton + Pyruvate => (S)-2-Aceto-2-hydroxybutanoate + Carbon dioxide  (cytoplasm)
   Genes: WP_004200174.1 or WP_004173858.1
   MetaNetX MNXR76182

6. acetylenedicarboxylate carboxy-lyase (pyruvate-forming)
   Acetylenedicarboxylate + Water + proton <=> Carbon dioxide + Pyruvate  (cytoplasm)
   Genes: WP_004143954.1

7. 4-hydroxy-2-oxohexanoate pyruvate-lyase (propanal-forming)
   Propanal + Pyruvate <=> 4-Hydroxy-2-oxohexanoate  (cytoplasm)
   Genes: WP_023316981.1 or K685_RS0124760

8. D-Lactate Dehydrogenase, EC 1.1.1.28
   D-lactate + Nicotinamide adenine dinucleotide <=> proton + Nicotinamide adenine dinucleotide - reduced + Pyruvate  (cytoplasm)
   Genes: K685_RS0120140 or WP_002912827.1 or K685_RS0116090 or K685_RS0120140 or WP_002912827.1 or K685_RS0116090
   Rhea 16372; KEGG R00704; MetaNetX MNXR101037

9. pyruvate formate lyase, EC 2.3.1.54
   Coenzyme A + Pyruvate => Acetyl-CoA + Formate  (cytoplasm)
   Genes: K685_RS0106910 or K685_RS0105010 or K685_RS0102080 or K685_RS0113505 or K685_RS0117395 or K685_RS0113510 or K685_RS0106915 or K685_RS0105005
   MetaNetX MNXR4175

10. acetaldehyde dehydrogenase (acetylating), EC 1.2.1.10
   Acetaldehyde + Coenzyme A + Nicotinamide adenine dinucleotide <=> Acetyl-CoA + proton + Nicotinamide adenine dinucleotide - reduced  (cytoplasm)
   Genes: WP_021441129.1 or K685_RS0106895 or K685_RS0124300 or K685_RS0102745 or WP_004215154.1
   MetaNetX MNXR353

11. Acetyl-CoA:carbon-dioxide ligase (ADP-forming), EC 6.4.1.2
   Acetyl-CoA + Carboxybiotin-carboxyl-carrier protein => Holocarboxylase (biotin covalent bound to Lys residue of apoC) + Malonyl-CoA  (cytoplasm)
   Genes: K685_RS0115390 and K685_RS0105270
   MetaNetX MNXR48676

12. Pyruvate-flavodoxin oxidoreductase (EC 1.2.7.-), EC 1.2.7.1
   Acetyl-CoA + Carbon dioxide + Reduced ferredoxin <=> Coenzyme A + Oxidized ferredoxin + proton + Pyruvate  (cytoplasm)
   Genes: K685_RS0120125
   MetaNetX MNXR84837

13. pyruvate oxidase, EC 1.2.2.2
   Water + Pyruvate + Ubiquinone-8 => Acetate + Carbon dioxide + Ubiquinol-8  (cytoplasm)
   Genes: K685_RS0113650
   MetaNetX MNXR55841

14. acetate kinase, EC 2.7.2.1
   Acetate + ATP <=> Acetyl phosphate + ADP  (cytoplasm)
   Genes: K685_RS0117390 or WP_032430342.1 or WP_002913195.1 or K685_RS0115495 or K685_RS0117390
   MetaNetX MNXR390

15. acylphosphatase (2), EC 3.6.1.7
   Acetyl phosphate + Water => Acetate + proton + hydrogenphosphate  (cytoplasm)
   Genes: K685_RS0113150
   MetaNetX MNXR461

16. phosphotransacetylase, EC 2.3.1.8
   Acetyl-CoA + hydrogenphosphate <=> Acetyl phosphate + Coenzyme A  (cytoplasm)
   Genes: WP_002913196.1 or WP_021440542.1 or K685_RS0115490
   MetaNetX MNXR4502

17. pyruvate decarboxylase, EC 4.1.1.1
   proton + Pyruvate => Acetaldehyde + Carbon dioxide  (cytoplasm)
   Genes: K685_RS0103010 or K685_RS0103010
   MetaNetX MNXR4550

18. pyruvate oxidase, EC 1.2.3.3
   proton + O2 + hydrogenphosphate + Pyruvate => Acetyl phosphate + Carbon dioxide + Hydrogen peroxide  (cytoplasm)
   Genes: WP_004176700.1
   MetaNetX MNXR4372

19. Formate-hydrogen lyase, EC 1.2.1.2, 1.12.1.2
   Formate + proton => Carbon dioxide + Hydrogen  (cytoplasm)
   MetaNetX MNXR68996

20. D-lactate dehydrogenase, EC 1.1.2.4
   D-lactate + Ubiquinone-8 => Pyruvate + Ubiquinol-8  (cytoplasm)
   Genes: K685_RS0120140 or K685_RS0116090 or WP_002912827.1
   MetaNetX MNXR69308

21. L-Citramalyl-CoA hydro-lyase
   (3S)-citramalyl-CoA(5-) <=> Water + itaconyl-CoA(5-)  (cytoplasm)
   Genes: K685_RS0101530

22. aldehyde dehydrogenase (aminoacetaldehyde, nad[c]), EC 1.2.1.3
   Aminoacetaldehyde + Water + Nicotinamide adenine dinucleotide <=> Glycine + 2 proton + Nicotinamide adenine dinucleotide - reduced  (cytoplasm)
   Genes: WP_032429526.1 or WP_002901243.1 or K685_RS0117580 or WP_032428631.1 or WP_032430353.1 or WP_038806994.1 or WP_004174747.1 or WP_004152003.1 or K685_RS0110895 or K685_RS0121980 or WP_032429462.1
   MetaNetX MNXR27865

23. acetoin dehydrogenase, EC 1.1.1.5
   (R)-Acetoin + Nicotinamide adenine dinucleotide => Diacetyl + proton + Nicotinamide adenine dinucleotide - reduced  (cytoplasm)
   Genes: K685_RS0100435
   MetaNetX MNXR15024

24. (R)-Acetoin racemase
   (R)-Acetoin <=> (S)-Acetoin  (cytoplasm)
   Genes: K685_RS0123200 or K685_RS0108340 or K685_RS0123390 or WP_002920259.1

25. 2-Oxogluterate synthase, EC 1.2.4.2, 1.8.1.4, 2.3.1.61
   Carbon dioxide + Nicotinamide adenine dinucleotide - reduced + Succinyl-CoA => 2-Oxoglutarate + Coenzyme A + Nicotinamide adenine dinucleotide  (cytoplasm)
   Genes: K685_RS0118660 or K685_RS0118665 or WP_009308616.1
   MetaNetX MNXR595

26. alcohol dehydrogenase (glycerol), EC 1.1.1.1
   D-Glyceraldehyde + proton + Nicotinamide adenine dinucleotide - reduced <=> Glycerol + Nicotinamide adenine dinucleotide  (cytoplasm)
   Genes: WP_038806591.1 or WP_032428272.1 or WP_038806854.1 or K685_RS0100640 or WP_004190773.1 or WP_004179774.1 or K685_RS0125635 or K685_RS0109670 or WP_004178400.1 or K685_RS0114475 or K685_RS0124300 or K685_RS0126095 or K685_RS0112785
   MetaNetX MNXR68334

27. alcohol dehydrogenase Propanal
   proton + Nicotinamide adenine dinucleotide - reduced + Propanal <=> Nicotinamide adenine dinucleotide + 1-Propanol  (cytoplasm)
   Genes: K685_RS0103780 or WP_004150927.1

28. Dihydroxyacetone phosphotransferase, EC 2.7.1.121
   glycerone + Phosphoenolpyruvate => Dihydroxyacetone phosphate + Pyruvate  (cytoplasm)
   Genes: K685_RS0103820 or K685_RS0103820 or K685_RS0103820 or K685_RS0103815 or K685_RS0103820 or K685_RS0103810
   MetaNetX MNXR1539

29. Methylglyoxal Synthase, EC 4.2.3.3
   Dihydroxyacetone phosphate => methylglyoxal + hydrogenphosphate  (cytoplasm)
   Genes: WP_002898432.1 or K685_RS0113215
   Rhea 17940; KEGG R01016; MetaNetX MNXR101551

30. 2-Hydroxyethylenedicarboxylate hydro-lyase
   enol-Oxaloacetate <=> Acetylenedicarboxylate + Water  (cytoplasm)
   Genes: WP_004143954.1

31. Lactaldehyde Dehydrogenase, EC 1.2.1.22
   Water + (S)-lactaldehyde + Nicotinamide adenine dinucleotide => 2 proton + L-lactate + Nicotinamide adenine dinucleotide - reduced  (cytoplasm)
   Genes: K685_RS0111170 or K685_RS0120365
   Rhea 14280; KEGG R01446; MetaNetX MNXR101018

32. S lactate acetaldehyde lyase formate forming
   L-lactate => Acetaldehyde + Formate  (cytoplasm)
   Genes: K685_RS0123210 or K685_RS0106435

33. L-Lactate dehydrogenase, irreversible
   2 Ferricytochrome c + L-lactate => 2 Ferrocytochrome C + 2 proton + Pyruvate  (cytoplasm)
   Genes: K685_RS0107460 or K685_RS0125510 or WP_021440097.1 or K685_RS0124605 or K685_RS0109650

34. L-Lactate dehydrogenase (ubiquinone), EC 1.1.2.3
   L-lactate + Ubiquinone-8 => Pyruvate + Ubiquinol-8  (cytoplasm)
   Genes: K685_RS0109650 or K685_RS0124605 or WP_021440097.1 or K685_RS0125510 or K685_RS0107460
   MetaNetX MNXR55668

35. L-Lactate dehydrogenase (menaquinone), EC 1.1.2.3
   L-lactate + Menaquinone 8 => Menaquinol 8 + Pyruvate  (cytoplasm)
   Genes: K685_RS0125510 or K685_RS0124605 or WP_021440097.1 or K685_RS0107460 or K685_RS0109650
   MetaNetX MNXR69304

36. Lactaldehyde reductase (glycolaldehyde)
   glycolaldehyde + proton + Nicotinamide adenine dinucleotide - reduced <=> 1,2-Ethanediol + Nicotinamide adenine dinucleotide  (cytoplasm)
   Genes: WP_002882871.1 or WP_032428397.1 or K685_RS0123955
   MetaNetX MNXR14888

37. Malic Enzyme (NADP), EC 1.1.1.40
   L-malate + Nicotinamide adenine dinucleotide phosphate => Carbon dioxide + Nicotinamide adenine dinucleotide phosphate - reduced + Pyruvate  (cytoplasm)
   Genes: WP_038806602.1 or K685_RS0102705
   Rhea 18256; KEGG R00216; MetaNetX MNXR101443

38. phosphoenolpyruvate carboxylase, EC 4.1.1.31
   Carbon dioxide + Water + Phosphoenolpyruvate => proton + Oxaloacetate + hydrogenphosphate  (cytoplasm)
   Genes: WP_004181636.1 or K685_RS0110970

Genes: WP_002916589.1, K685_RS0101530, WP_032429526.1, WP_002901243.1, K685_RS0117580, WP_032428631.1, WP_032430353.1, WP_038806994.1, WP_004174747.1, WP_004152003.1, K685_RS0110895, K685_RS0121980, WP_032429462.1, WP_021441129.1, K685_RS0106895, K685_RS0124300, K685_RS0102745, WP_004215154.1, K685_RS0115390, K685_RS0105270, WP_004200174.1, WP_004173858.1, K685_RS0117390, WP_032430342.1, WP_002913195.1, K685_RS0115495, K685_RS0100435, WP_004143954.1, K685_RS0123200, K685_RS0108340, K685_RS0123390, WP_002920259.1, K685_RS0113150, K685_RS0118660, K685_RS0118665, WP_009308616.1, WP_038806591.1, WP_032428272.1, WP_038806854.1, K685_RS0100640, WP_004190773.1, WP_004179774.1, K685_RS0125635, K685_RS0109670, WP_004178400.1, K685_RS0114475, K685_RS0126095, K685_RS0112785, K685_RS0103780, WP_004150927.1, K685_RS0103820, K685_RS0103815, K685_RS0103810, K685_RS0116090, WP_002912827.1, K685_RS0120140, K685_RS0121830, WP_038807032.1, WP_023316981.1, K685_RS0124760, K685_RS0123210, K685_RS0106435, K685_RS0111170, K685_RS0120365, WP_002882871.1, WP_032428397.1, K685_RS0123955, WP_002907764.1, K685_RS0121585, K685_RS0100790, K685_RS0107460, K685_RS0125510, WP_021440097.1, K685_RS0124605, K685_RS0109650, WP_038806602.1, K685_RS0102705, WP_002898432.1, K685_RS0113215, K685_RS0106910, K685_RS0105010, K685_RS0102080, K685_RS0113505, K685_RS0117395, K685_RS0113510, K685_RS0106915, K685_RS0105005, K685_RS0120125, K685_RS0113650, WP_004181636.1, K685_RS0110970, WP_002913196.1, WP_021440542.1, K685_RS0115490, K685_RS0103010, WP_004176700.1

Subsystem: Pyruvate metabolism